Carbon fixation in photosynthetic organisms in Anabaena cylindrica (strain ATCC 27899 / PCC 7122)
Subsystem of Path2Models BMID000000142405, a genome-scale metabolic model of Anabaena cylindrica (strain ATCC 27899 / PCC 7122). It holds 19 reactions and 22 genes.
The model assigns no subsystems; reactions are grouped by the KEGG pathway of their KEGG reaction, so a group may be only a fragment of its pathway. Arrows are two-way because the pipeline did not curate directions.

1. D-fructose-1,6-bisphosphate D-glyceraldehyde-3-phosphate-lyase (glycerone-phosphate-forming) (MNXR2184_i), EC 4.1.2.13
   D-fructofuranose 1,6-bisphosphate(4-) <-> D-glyceraldehyde 3-phosphate + glycerone phosphate  (intracellular)
   Genes: Anacy_3596 or Anacy_5396

2. D-glyceraldehyde-3-phosphate:NAD+ oxidoreductase (phosphorylating) (MNXR2549_i), EC 1.2.1.12, 1.2.1.13, 1.2.1.59
   H(+) + NADH(2-) + 3-phosphonato-D-glyceroyl phosphate(4-) <-> D-glyceraldehyde 3-phosphate + NAD(+) + phosphate  (intracellular)
   Genes: Anacy_0503 or Anacy_5045 or Anacy_0265

3. D-glyceraldehyde-3-phosphate aldose-ketose-isomerase (MNXR5115_i), EC 5.3.1.1
   glycerone phosphate <-> D-glyceraldehyde 3-phosphate  (intracellular)
   Genes: Anacy_2553

4. D-glyceraldehyde-3-phosphate:NADP+ oxidoreductase (phosphorylating) (MNXR2550_i), EC 1.2.1.13, 1.2.1.59
   H(+) + 3-phosphonato-D-glyceroyl phosphate(4-) + NADPH <-> NADP(+) + D-glyceraldehyde 3-phosphate + phosphate  (intracellular)
   Genes: Anacy_0265 or Anacy_0503 or Anacy_5045

5. Sedoheptulose-7-phosphate:D-glyceraldehyde-3-phosphate glycolaldehyde transferase (MNXR56324_i), EC 2.2.1.1
   sedoheptulose 7-phosphate(2-) + D-glyceraldehyde 3-phosphate <-> D-xylulose 5-phosphate(2-) + D-ribose 5-phosphate  (intracellular)
   Genes: Anacy_1061 or Anacy_4172

6. D-ribose-5-phosphate aldose-ketose-isomerase (MNXR55894_i), EC 5.3.1.20, 5.3.1.6
   D-ribulose 5-phosphate(2-) <-> D-ribose 5-phosphate  (intracellular)
   Genes: Anacy_4491

7. D-Ribulose-5-phosphate 3-epimerase (MNXR4653_i), EC 5.1.3.1
   D-xylulose 5-phosphate(2-) <-> D-ribulose 5-phosphate(2-)  (intracellular)
   Genes: Anacy_1657

8. ATP:D-ribulose-5-phosphate 1-phosphotransferase (MNXR8268_i), EC 2.7.1.19
   H(+) + D-ribulose 1,5-bisphosphate(4-) + ADP <-> D-ribulose 5-phosphate(2-) + ATP  (intracellular)
   Genes: Anacy_1919 or Anacy_2366

9. D-Fructose 6-phosphate:D-glyceraldehyde-3-phosphate glycolaldehyde transferase (MNXR35646_i), EC 2.2.1.1
   D-xylulose 5-phosphate(2-) + D-erythrose 4-phosphate(2-) <-> D-glyceraldehyde 3-phosphate + beta-D-fructofuranose 6-phosphate(2-)  (intracellular)
   Genes: Anacy_1061 or Anacy_4172

10. D-Fructose-1,6-bisphosphate 1-phosphohydrolase (MNXR39683_i), EC 3.1.3.11
   H2O + D-fructofuranose 1,6-bisphosphate(4-) <-> beta-D-fructofuranose 6-phosphate(2-) + phosphate  (intracellular)
   Genes: Anacy_1022 or Anacy_2453

11. (S)-malate:NAD+ oxidoreductase (decarboxylating) (MNXR3470_i), EC 1.1.1.38, 1.1.1.39, 1.1.1.40, 4.1.1.3
   NAD(+) + (S)-malate <-> NADH(2-) + CO(2) + pyruvate  (intracellular)
   Genes: Anacy_0952

12. phosphate:oxaloacetate carboxy-lyase (adding phosphate;phosphoenolpyruvate-forming) (MNXR4381_i), EC 4.1.1.31
   H(+) + oxaloacetate + phosphate <-> CO(2) + H2O + phosphoenolpyruvate  (intracellular)
   Genes: Anacy_0961

13. 3-phospho-D-glycerate carboxy-lyase (dimerizing; D-ribulose-1,5-bisphosphate-forming) (MNXR4589_i), EC 4.1.1.39
   2 H(+) + 2 3-phospho-D-glycerate <-> D-ribulose 1,5-bisphosphate(4-) + CO(2) + H2O  (intracellular)
   Genes: Anacy_0029 or Anacy_0031

14. ATP:oxaloacetate carboxy-lyase (transphosphorylating;phosphoenolpyruvate-forming) (MNXR4383_i), EC 4.1.1.49
   CO(2) + ADP + phosphoenolpyruvate <-> ATP + oxaloacetate  (intracellular)
   Genes: Anacy_0961

15. L-Aspartate:2-oxoglutarate aminotransferase (MNXR32641_i), EC 2.6.1.1
   oxaloacetate + L-glutamate <-> 2-oxoglutarate + L-aspartate(1-)  (intracellular)
   Genes: Anacy_2354

16. L-Alanine:2-oxoglutarate aminotransferase (MNXR32635_i), EC 2.6.1.2
   pyruvate + L-glutamate <-> 2-oxoglutarate + L-alanine zwitterion  (intracellular)
   Genes: Anacy_4554 or Anacy_5068

17. Sedoheptulose 1,7-bisphosphate D-glyceraldehyde-3-phosphate-lyase (MNXR2186_i), EC 4.1.2.-, 4.1.2.13
   D-erythrose 4-phosphate(2-) + glycerone phosphate <-> sedoheptulose 1,7-bisphosphate(4-)  (intracellular)
   Genes: Anacy_3596 or Anacy_5396

18. Sedoheptulose 1,7-bisphosphate 1-phosphohydrolase (MNXR6398_i), EC 3.1.3.11, 3.1.3.37
   sedoheptulose 7-phosphate(2-) + phosphate <-> sedoheptulose 1,7-bisphosphate(4-) + H2O  (intracellular)
   Genes: Anacy_2453

19. ATP:3-phospho-D-glycerate 1-phosphotransferase (MNXR4189_i), EC 2.7.2.3
   3-phosphonato-D-glyceroyl phosphate(4-) + ADP <-> 3-phospho-D-glycerate + ATP  (intracellular)
   Genes: Anacy_5268